Oxidative Phosphorylation in Bifidobacterium adolescentis ATCC 15703
Subsystem of MegaModel for ASV00033 from 4 GCFs (ModelSEED/ProjectNotebooks), a genome-scale metabolic model of Bifidobacterium adolescentis ATCC 15703. It holds 6 reactions and 6 genes.
The model file names no subsystems; reactions are grouped by the subsystem or pathway that their identifiers have in BiGG, VMH, KEGG or MetaCyc, so a group may be only a fragment of its pathway.

reaction | equation | compartment | EC | gene rule | PMID
L_LACD2: L-Lactate dehydrogenase (ubiquinone) | L-lactate + Ubiquinone-8 → Pyruvate + Ubiquinol-8 | cytosol | 1.1.2.3 | 367928.17.peg.1204 | -
L_LACD3: L-Lactate dehydrogenase (menaquinone) | L-lactate + Menaquinone 8 → Menaquinol 8 + Pyruvate | cytosol | 1.1.2.3 | 367928.17.peg.1204 | -
SUCD4: succinate dehyrdogenase | FADH2 + Ubiquinone-8 ⇌ FAD + Ubiquinol-8 | cytosol | 1.3.99.1 | 367928.17.peg.636 and 367928.17.peg.637 | -
THD2: NAD(P) transhydrogenase | 2 H+ [extracellular space] + NADH [cytosol] + NADP+ [cytosol] → 2 H+ [cytosol] + NAD+ [cytosol] + NADPH [cytosol] | several | 1.6.1.1 | 367928.17.peg.779 and (367928.17.peg.777 or 367928.17.peg.778) | -
FRD7: fumarate reductase | Fumarate + Ubiquinol-8 → Ubiquinone-8 + Succinate | cytosol | 1.3.99.1 | - | -
SUCDi: succinate dehydrogenase (irreversible) | Ubiquinone-8 + Succinate → Fumarate + Ubiquinol-8 | cytosol | 1.3.5.2 | - | -

Genes: 367928.17.peg.1204, 367928.17.peg.636, 367928.17.peg.637, 367928.17.peg.779, 367928.17.peg.777, 367928.17.peg.778